Murein Recycling in an organism or community that the file does not name
Subsystem of SRR9220590.asm1 (Gibbons-Lab/2021_microbiome_course_data), a genome-scale metabolic model of an organism or community that the file does not name. It holds 29 reactions and 17 genes.
The model file names no subsystems; reactions are grouped by the subsystem or pathway that their identifiers have in BiGG, VMH, KEGG or MetaCyc, so a group may be only a fragment of its pathway.

- D-Alanyl-D-alanine + H2O → 2 D-Alanine in the cytosol. D-alanine-D-alanine dipeptidase (EC 3.4.13.22), encoded by k141_103_130 or k141_39_53.
- L-alanine-L-glutamate + H2O → L-Alanine + L-Glutamate in the cytosol. L-alanyl-gamma-L-glutamate peptidase (EC 3.4.13.18), encoded by k141_39_118.
- H2O + Two disacharide linked murein units, pentapeptide crosslinked tetrapeptide (A2pm->D-ala) (middle of chain) → Two linked disacharide pentapeptide and tetrapeptide murein units (uncrosslinked, middle of chain) in the periplasm. Murein D,D-endopeptidase (murein5px4p) (periplasm), encoded by k141_103_140 or k141_39_197 or k141_39_202 or k141_58_87 or k141_64_83.
- H2O + Three disacharide linked murein units (tetrapeptide crosslinked tetrapeptide (A2pm->D-ala) & tetrapeptide corsslinked tetrapeptide (A2pm->D-ala)) (middle of chain) → Three disacharide linked murein units (tetrapeptide crosslinked tetrapeptide (A2pm->D-ala), one uncrosslinked tetrapaptide) (middle of chain) in the periplasm. Murein D,D-endopeptidase (murein4px4px4p) (periplasm), encoded by k141_103_140 or k141_39_197 or k141_39_202 or k141_58_87 or k141_64_83.
- Three disacharide linked murein units (tetrapeptide crosslinked tetrapeptide (A2pm->D-ala), one uncrosslinked tetrapaptide) (middle of chain) → N-Acetyl-D-glucosamine(anhydrous)N-Acetylmuramyl-tetrapeptide + Two disacharide linked murein units, tetrapeptide corsslinked tetrapeptide (A2pm->D-ala) (middle of chain) in the periplasm. Murein lytic transglycosylase (murein4px4p4p) (periplasm), encoded by k141_21_18.
- N-Acetyl-D-glucosamine(anhydrous)N-Acetylmuramyl-tetrapeptide + H2O → L-alanine-D-glutamate-meso-2,6-diaminoheptanedioate-D-alanine + N-Acetyl-D-glucosamine(anhydrous)N-Acetylmuramic acid in the periplasm. N-Acetyl-D-glucosamine(anhydrous)N-Acetylmuramyl-tetrapeptide amidase (periplasm), encoded by k141_103_145 or k141_37_84.
- L-alanine-D-glutamate-meso-2,6-diaminoheptanedioate-D-alanine + H2O → L-alanine-D-glutamate-meso-2,6-diaminoheptanedioate + D-Alanine in the periplasm. Tetrapeptide L,D-carboxypeptidase (periplasm), encoded by k141_103_140.
- L-alanine-D-glutamate-meso-2,6-diaminoheptanedioate [periplasm] + ATP [cytosol] + H2O [cytosol] → L-alanine-D-glutamate-meso-2,6-diaminoheptanedioate [cytosol] + ADP [cytosol] + H+ [cytosol] + Phosphate [cytosol]. Tripeptide (LalaDgluMdap) transport via ABC system (periplasm), encoded by k141_40_13.
- L-alanine-D-glutamate-meso-2,6-diaminoheptanedioate + ATP + UDP-N-acetylmuramate → ADP + H+ + Phosphate + UDP-N-acetylmuramoyl-L-alanyl-D-gamma-glutamyl-meso-2,6-diaminopimelate in the cytosol. UDP-N-acetylmuramate:L-alanyl-gamma-D-glutamyl-meso-diaminopimelate ligase, encoded by k141_64_60.
- L-alanine-D-glutamate-meso-2,6-diaminoheptanedioate-D-alanine [periplasm] + ATP [cytosol] + H2O [cytosol] → L-alanine-D-glutamate-meso-2,6-diaminoheptanedioate-D-alanine [cytosol] + ADP [cytosol] + H+ [cytosol] + Phosphate [cytosol]. Tetrapeptide (LalaDgluMdapDala) transport via ABC system (periplasm), encoded by k141_40_13.
- L-alanine-D-glutamate-meso-2,6-diaminoheptanedioate-D-alanine + ATP + UDP-N-acetylmuramate → ADP + H+ + Phosphate + UDP-N-acetylmuramoyl-L-alanyl-D-gamma-glutamyl-meso-2,6-diaminopimelate-D-alanine in the cytosol. UDP-N-acetylmuramate:L-alanyl-gamma-D-glutamyl-meso-diaminopimelate-D-alanine ligase, encoded by k141_64_60.
- H2O + UDP-N-acetylmuramoyl-L-alanyl-D-gamma-glutamyl-meso-2,6-diaminopimelate-D-alanine → D-Alanine + UDP-N-acetylmuramoyl-L-alanyl-D-gamma-glutamyl-meso-2,6-diaminopimelate in the cytosol. UDP-N-acetylmuramoyl-L-alanyl-D-gamma-glutamyl-meso-2,6-diaminopimelate-D-alanine L,D-carboxypeptidase, no gene assigned.
- N-Acetyl-D-glucosamine(anhydrous)N-Acetylmuramic acid [periplasm] + H+ [periplasm] → N-Acetyl-D-glucosamine(anhydrous)N-Acetylmuramic acid [cytosol] + H+ [cytosol]. GlcNAc-anhMurNAc transport in via proton symport (periplasm), no gene assigned.
- N-Acetyl-D-glucosamine(anhydrous)N-Acetylmuramic acid + H2O → N-Acetyl-D-glucosamine + 1,6-anhydrous-N-Acetylmuramate in the cytosol. N-Acetyl-D-glucosamine(anhydrous)N-Acetylmuramyl beta -1,4-N-acetylglucosaminidase, encoded by k141_86_45.
- N-Acetyl-D-glucosamine + ATP → N-Acetyl-D-glucosamine 6-phosphate + ADP + H+ in the cytosol. N-acetylglucosamine kinase (EC 2.7.1.59), encoded by k141_42_36.
- 1,6-anhydrous-N-Acetylmuramate + ATP + H2O → N-acetylmuramate 6-phosphate + ADP + H+ in the cytosol. 1,6-anhydrous-N-Acetylmuramate kinase, no gene assigned.
- N-Acetyl-D-glucosamine(anhydrous)N-Acetylmuramyl-tetrapeptide + H2O → D-Alanine + N-Acetyl-D-glucosamine(anhydrous)N-Acetylmuramyl-tripeptide in the periplasm. N-Acetyl-D-glucosamine(anhydrous)N-Acetylmuramyl-tetrapeptide L,D-carboxypeptidase (periplasmic), encoded by k141_103_140.
- N-Acetyl-D-glucosamine(anhydrous)N-Acetylmuramyl-tripeptide + H2O → L-alanine-D-glutamate-meso-2,6-diaminoheptanedioate + N-Acetyl-D-glucosamine(anhydrous)N-Acetylmuramic acid in the periplasm. N-Acetyl-D-glucosamine(anhydrous)N-Acetylmuramyl-tripeptide amidase (periplasm), encoded by k141_103_145 or k141_37_84.
- N-Acetyl-D-glucosamine(anhydrous)N-Acetylmuramyl-tripeptide [periplasm] + H+ [periplasm] → N-Acetyl-D-glucosamine(anhydrous)N-Acetylmuramyl-tripeptide [cytosol] + H+ [cytosol]. GlcNAc-anhMurNAc tripeptide transport in via proton symport (periplasm), no gene assigned.
- N-Acetyl-D-glucosamine(anhydrous)N-Acetylmuramyl-tripeptide + H2O → N-Acetyl-D-glucosamine + 1,6-anhydrous-N-Acetylmuramyl-tripeptide in the cytosol. N-Acetyl-D-glucosamine(anhydrous)N-Acetylmuramyl-tripeptide beta -1,4-N-acetylglucosaminidase, encoded by k141_86_45.
- 1,6-anhydrous-N-Acetylmuramyl-tripeptide + H2O → L-alanine-D-glutamate-meso-2,6-diaminoheptanedioate + 1,6-anhydrous-N-Acetylmuramate in the cytosol. Anhydrous-N-Acetylmuramyl-tripeptide amidase, no gene assigned.
- N-Acetyl-D-glucosamine(anhydrous)N-Acetylmuramyl-tetrapeptide [periplasm] + H+ [periplasm] → N-Acetyl-D-glucosamine(anhydrous)N-Acetylmuramyl-tetrapeptide [cytosol] + H+ [cytosol]. GlcNAc-anhMurNAc tetrapeptide transport in via proton symport (periplasm), no gene assigned.
- N-Acetyl-D-glucosamine(anhydrous)N-Acetylmuramyl-tetrapeptide + H2O → N-Acetyl-D-glucosamine + 1,6-anhydrous-N-Acetylmuramyl-tetrapeptide in the cytosol. N-Acetyl-D-glucosamine(anhydrous)N-Acetylmuramyl-tetrapeptide beta -1,4-N-acetylglucosaminidase, encoded by k141_86_45.
- 1,6-anhydrous-N-Acetylmuramyl-tetrapeptide + H2O → L-alanine-D-glutamate-meso-2,6-diaminoheptanedioate-D-alanine + 1,6-anhydrous-N-Acetylmuramate in the cytosol. Anhydrous-N-Acetylmuramyl-tetrapeptide amidase, no gene assigned.
- H2O + Two disacharide linked murein units, tetrapeptide corsslinked tetrapeptide (A2pm->D-ala) (middle of chain) → Two linked disacharide tetrapeptide murein units (uncrosslinked, middle of chain) in the periplasm. Murein D,D-endopeptidase (murein4px4p) (periplasm), encoded by k141_103_140 or k141_39_197 or k141_39_202 or k141_58_87 or k141_64_83.
- Two linked disacharide tetrapeptide murein units (uncrosslinked, middle of chain) → 2 N-Acetyl-D-glucosamine(anhydrous)N-Acetylmuramyl-tetrapeptide in the periplasm. Murein lytic transglycosylase (murein4p4p) (periplasm), encoded by k141_21_18.
- H2O + Two disacharide linked murein units, pentapeptide corsslinked tripeptide (A2pm->A2pm) (middle of chain) → Two linked disacharide pentapeptide and tripeptide murein units (uncrosslinked, middle of chain) in the periplasm. Murein L,D-endopeptidase (murein5px3p) (periplasm), encoded by k141_19_6 or k141_42_85.
- Two linked disacharide tetrapeptide and tripeptide murein units (uncrosslinked, middle of chain) → N-Acetyl-D-glucosamine(anhydrous)N-Acetylmuramyl-tripeptide + N-Acetyl-D-glucosamine(anhydrous)N-Acetylmuramyl-tetrapeptide in the periplasm. Murein lytic transglycosylase (murein4p3p) (periplasm), encoded by k141_21_18.
- Two linked disacharide tripeptide murein units (uncrosslinked, middle of chain) → 2 N-Acetyl-D-glucosamine(anhydrous)N-Acetylmuramyl-tripeptide in the periplasm. Murein lytic transglycosylase (murein3p3p) (periplasm), encoded by k141_21_18.